Phosphate and sulfur in Serratia marcescens subsp marcescens Db11
Subsystem of EMBL GEMs Serratia marcescens subsp marcescens Db11, a genome-scale metabolic model of Serratia marcescens subsp marcescens Db11. It holds 4 reactions and 2 genes.
The model file names no subsystems; reactions are grouped by the subsystem or pathway that their identifiers have in BiGG, VMH, KEGG or MetaCyc, so a group may be only a fragment of its pathway.

1. FmnRD dependent monooxygenase  methanesulfonate (FDMO_1)
   Methanesulfonate + O2 + Flavin mononucleotide reduced → Formaldehyde + FMN + H+ + H2O + Sulfite  (cytosol)
   Genes: WP_025303425.1

2. Sulfite reductase  NADPH2 (SULR_1), EC 1.8.1.2
   4 H+ + 3 NADPH + Sulfite → 3 H2O + Hydrogen sulfide + 3 NADP+  (cytosol)
   Genes: WP_025301972.1

3. FMN dependent monooxygenase  hexanesulfonate (FDMO3_1)
   O2 + Flavin mononucleotide reduced + Hexanesulfonate → FMN + H+ + H2O + Sulfite + Hexanal  (cytosol)
   Genes: WP_025303425.1

4. FMN dependent monooxygenase  taurine (FDMO4_1)
   O2 + Taurine + Flavin mononucleotide reduced → FMN + H+ + H2O + Sulfite + Aminoacetaldehyde  (cytosol)
   Genes: WP_025303425.1